De Novo Triacylglycerol Biosynthesis TG(18:2(9Z,12Z)/22:5(4Z,7Z,10Z,13Z,16Z)/18:2(9Z,12Z)) (SMP0156778, PW158447)

Organism: Bos taurus
Category: Metabolite Pathway / Metabolic
Propagated by homology from SMP0024340

Summary
A triglyceride (TG, triacylglycerol, TAG, or triacylglyceride) is an ester derived from glycerol and three fatty acids. Triglycerides are the main constituents of body fat in humans and other animals, as well as vegetable fat. They are also present in the blood to enable the bidirectional transference of adipose fat and blood glucose from the liver, and are a major component of human skin oils. (Wikipedia) De novo biosynthesis of triglycerides is also known as the phosphatidic acid pathway, and it is mainly associated with the liver and adipose tissue. All membrane-localized enzymes are coloured dark green in the image. First, dihydroxyacetone phosphate (or glycerone phosphate) from glycolysis is used by the cytosolic enzyme glycerol-3-phosphate dehydrogenase [NAD(+)] to synthesize sn-glycerol 3-phosphate. Second, the mitochondrial outer membrane enzyme glycerol-3-phosphate acyltransferase esterifies an acyl-group to the sn-1 position of sn-glycerol 3-phosphate to form 1-acyl-sn-glycerol 3-phosphate (lysophosphatidic acid or LPA). The next three steps are localized to the endoplasmic reticulum membrane. The enzyme 1-acyl-sn-glycerol-3-phosphate acyltransferase converts LPA into phosphatidic acid (1,2-diacyl-sn-glycerol 3-phosphate) by esterifying an acyl-group to the sn-2 position of the glycerol backbone. Next, magnesium-dependent phosphatidate phosphatase catalyzes the conversion of phosphatidic acid into diacylglycerol. Last, the enzyme diacylglycerol O-acyltransferase synthesizes triacylglycerol from diacylglycerol and a fatty acyl-CoA.

Reactions among these elements
1. Dihydroxyacetone phosphate + NADH => Glycerol 3-phosphate + NAD; enzyme: Glycerol-3-phosphate dehydrogenase [NAD(+)], cytoplasmic (GPD1)
2. Linoleoyl-CoA + Glycerol 3-phosphate => Coenzyme A + LysoPA(18:2(9Z,12Z)/0:0); enzyme: Glycerol-3-phosphate acyltransferase (GNPAT), glycerol-3-phosphate acyltransferase
3. LysoPA(18:2(9Z,12Z)/0:0) + Osbondoyl-CoA => Coenzyme A + PA(18:2(9Z,12Z)/22:5(4Z,7Z,10Z,13Z,16Z)); enzyme: 1-Acyl-sn-glycerol-3-phosphate acyltransferase (AGPAT1)
4. PA(18:2(9Z,12Z)/22:5(4Z,7Z,10Z,13Z,16Z)) + Water => DG(18:2(9Z,12Z)/22:5(4Z,7Z,10Z,13Z,16Z)/0:0) + Phosphate; enzyme: Phosphatidate phosphatase
5. DG(18:2(9Z,12Z)/22:5(4Z,7Z,10Z,13Z,16Z)/0:0) + Linoleoyl-CoA => TG(18:2(9Z,12Z)/22:5(4Z,7Z,10Z,13Z,16Z)/18:2(9Z,12Z)) + Coenzyme A; enzyme: Diacylglycerol O-acyltransferase

Proteins
Glycerol-3-phosphate dehydrogenase [NAD(+)], cytoplasmic (GPD1, Q5EA88)

Metabolites
Coenzyme A; DG(18:2(9Z,12Z)/22:5(4Z,7Z,10Z,13Z,16Z)/0:0); Dihydroxyacetone phosphate; Glycerol 3-phosphate; Hydrogen Ion; Linoleoyl-CoA; LysoPA(18:2(9Z,12Z)/0:0); NAD; NADH; Osbondoyl-CoA; PA(18:2(9Z,12Z)/22:5(4Z,7Z,10Z,13Z,16Z)); Phosphate; TG(18:2(9Z,12Z)/22:5(4Z,7Z,10Z,13Z,16Z)/18:2(9Z,12Z)); Water

References
PMID 16305752, PMID 16276094, PMID 11860120, PMID 19393038, PMID 11827942, PMID 12077321